Organism: Methylobacterium mesophilicum SR1.6/6
Category: Metabolite Pathway / Metabolic
Propagated by homology from SMP0001001

## Description
The biosynthesis of shikimate starts with D-Erythrose-4-phosphate getting transformed into 3-deoxy-D-arabino-heptulosonate-7-phosphate through a phospho-2-dehydro-3-deoxyheptonate aldolase. This is followed by a 3-dehydroquinate synthase converting the 3-deoxy-D-arabino-heptulosonate-7-phosphate into a 3-dehydroquinate which in turn is conveted to 3-dehydroshikimate through a 3-dehydroquinate dehydratase. A this point 3-dehydroshikimate can be turned into Shikimic acid through 2 different reactions involving an NADPH driven Quinate/shikimate dehydrogenase or a NADPH driven shikimate dehydrogenase 2. Shikimate can also be transported through a shikimate:H+ symporter.

Pathway: Secondary Metabolites: Shikimate Pathway (SMP0467627)